Pathway: Metabolic pathways - Shewanella aegiceratis (part 7 of 8)
KEGG pathway saeg01100
Organism: Shewanella aegiceratis (Prokaryotes > Bacteria > other Gammaproteobacteria > Shewanella)
The steps and any description are KEGG's general ones. This genome's genes are matched to them by orthology.

## Further reactions
- 2-Oxobutanoate <=> 2-(alpha-Hydroxypropyl)thiamine diphosphate. 2-Oxobutanoate + Thiamin diphosphate <=> 2-(alpha-Hydroxypropyl)thiamine diphosphate + CO2 (R10996, EC 1.2.4.4). Catalysed by 2-oxoisovalerate dehydrogenase E1 component subunit alpha: K0H80_09785; 2-oxoisovalerate dehydrogenase E1 component subunit beta: K0H80_09790; 2-oxoisovalerate dehydrogenase E1 component: K0H80_04560.
- 2-(alpha-Hydroxypropyl)thiamine diphosphate <=> Enzyme N6-(S-propyldihydrolipoyl)lysine. 2-(alpha-Hydroxypropyl)thiamine diphosphate + Enzyme N6-(lipoyl)lysine <=> Enzyme N6-(S-propyldihydrolipoyl)lysine + Thiamin diphosphate (R10997, EC 1.2.4.4). Catalysed by 2-oxoisovalerate dehydrogenase E1 component subunit alpha: K0H80_09785; 2-oxoisovalerate dehydrogenase E1 component subunit beta: K0H80_09790; 2-oxoisovalerate dehydrogenase E1 component: K0H80_04560.
- (S)-3-Methyl-2-oxopentanoic acid <=> L-Isoleucine. L-Isoleucine + NAD+ + H2O <=> (S)-3-Methyl-2-oxopentanoic acid + Ammonia + NADH + H+ (R02196, EC 1.4.1.9). Catalysed by leucine dehydrogenase: K0H80_07925.
- (S)-3-Methyl-2-oxopentanoic acid <=> [Dihydrolipoyllysine-residue (2-methylpropanoyl)transferase] S-(2-methylbutanoyl)dihydrolipoyllysine. (S)-3-Methyl-2-oxopentanoic acid + Enzyme N6-(lipoyl)lysine <=> [Dihydrolipoyllysine-residue (2-methylpropanoyl)transferase] S-(2-methylbutanoyl)dihydrolipoyllysine + CO2 (R04225, EC 1.2.4.4). Catalysed by 2-oxoisovalerate dehydrogenase E1 component subunit alpha: K0H80_09785; 2-oxoisovalerate dehydrogenase E1 component subunit beta: K0H80_09790; 2-oxoisovalerate dehydrogenase E1 component: K0H80_04560.
- (S)-2-Methylbutanoyl-CoA <=> [Dihydrolipoyllysine-residue (2-methylpropanoyl)transferase] S-(2-methylbutanoyl)dihydrolipoyllysine. (S)-2-Methylbutanoyl-CoA + Enzyme N6-(dihydrolipoyl)lysine <=> CoA + [Dihydrolipoyllysine-residue (2-methylpropanoyl)transferase] S-(2-methylbutanoyl)dihydrolipoyllysine (R03174, EC 2.3.1.168). Catalysed by 2-oxoisovalerate dehydrogenase E2 component (dihydrolipoyl transacylase): K0H80_09795.
- D-Fructose <=> D-Fructose 6-phosphate. ATP + D-Fructose <=> ADP + D-Fructose 6-phosphate (R00760, EC 2.7.1.4). Catalysed by fructokinase: mak (K0H80_07170).
- D-Fructose 1-phosphate <=> Glycerone phosphate. D-Fructose 1-phosphate <=> Glycerone phosphate + D-Glyceraldehyde (R02568, EC 4.1.2.13). Catalysed by fructose-bisphosphate aldolase, class II: fba.
- alpha-D-Glucose <=> beta-D-Glucose (R01602, EC 5.1.3.3). Catalysed by aldose 1-epimerase: K0H80_16685.
- alpha-D-Glucose <=> Dextrin. Dextrin + H2O <=> D-Glucose + Dextrin (R01791, EC 3.2.1.3). Catalysed by glucoamylase: K0H80_09520.
- alpha-D-Glucose 6-phosphate <=> alpha-D-Glucose. Protein N(pi)-phospho-L-histidine + D-Glucose <=> Protein histidine + alpha-D-Glucose 6-phosphate (R02738, EC 2.7.1.199). Catalysed by sugar PTS system EIIA component: crr (K0H80_09475); glucose PTS system EIICB or EIICBA component: K0H80_13490.
- CTP <=> CMP. CTP + H2O <=> CMP + Diphosphate (R00515, EC 3.6.1.9, 3.6.1.-). Catalysed by nucleoside triphosphate diphosphatase: mazG; nucleoside triphosphate pyrophosphatase: K0H80_02055.
- CMP <=> Cytosine. CMP + H2O <=> Cytosine + D-Ribose 5-phosphate (R00510, EC 3.2.2.10). Catalysed by pyrimidine/purine-5'-nucleotide nucleosidase: ppnN.
- CMP <=> Cytidine. CMP + H2O <=> Cytidine + Orthophosphate (R00511, EC 3.1.3.5, 3.1.3.-). Catalysed by 5'-nucleotidase: K0H80_06385; 5'-nucleotidase: K0H80_07670; 5'/3'-nucleotidase: surE; pyrimidine 5'-nucleotidase: yjjG (K0H80_01835); 5'-nucleotidase / UDP-sugar diphosphatase: ushA.
- Cytidine <=> Uridine. Cytidine + H2O <=> Uridine + Ammonia (R01878, EC 3.5.4.5). Catalysed by cytidine deaminase: cdd (K0H80_08200).
- Uridine <=> Uracil. Uridine + H2O <=> Uracil + D-Ribose (R01080, EC 3.2.2.3, 3.2.2.8). Catalysed by pyrimidine-specific ribonucleoside hydrolase: rihA (K0H80_03540).
- Uracil <=> Pseudouridine 5'-phosphate. Uracil + D-Ribose 5-phosphate <=> Pseudouridine 5'-phosphate + H2O (R01055, EC 4.2.1.70). Catalysed by pseudouridylate synthase: K0H80_13895.
- Cytidine <=> Cytosine. Cytidine + H2O <=> Cytosine + D-Ribose (R02137, EC 3.2.2.8). Catalysed by pyrimidine-specific ribonucleoside hydrolase: rihA.
- CMP <=> Cytidine. ATP + Cytidine <=> ADP + CMP (R00513, EC 2.7.1.48). Catalysed by uridine kinase: udk (K0H80_08025).
- CMP <=> Cytidine. UTP + Cytidine <=> UDP + CMP (R00516). Catalysed by uridine kinase: udk.
- CMP <=> Cytidine. GTP + Cytidine <=> GDP + CMP (R00517, EC 2.7.1.48). Catalysed by uridine kinase: udk.
- CMP <=> Cytidine. dATP + Cytidine <=> dADP + CMP (R01548). Catalysed by uridine kinase: udk.
- CMP <=> Cytidine. dGTP + Cytidine <=> dGDP + CMP (R02091). Catalysed by uridine kinase: udk.
- CMP <=> Cytidine. dCTP + Cytidine <=> dCDP + CMP (R02371). Catalysed by uridine kinase: udk.
- CMP <=> Cytidine. dUTP + Cytidine <=> dUDP + CMP (R02372). Catalysed by uridine kinase: udk.
- CDP <=> CMP. ATP + CMP <=> ADP + CDP (R00512, EC 2.7.4.25). Catalysed by CMP/dCMP kinase: cmk (K0H80_09930).
- dCTP <=> dUTP. dCTP + H2O <=> dUTP + Ammonia (R02325, EC 3.5.4.13). Catalysed by dCTP deaminase: dcd (K0H80_08030).
- dUDP <=> dUMP. ATP + dUMP <=> ADP + dUDP (R02098, EC 2.7.4.9). Catalysed by dTMP kinase: tmk.
- dUMP <=> dCMP. dCMP + H2O <=> dUMP + Ammonia (R01663, EC 3.5.4.12). Catalysed by dCMP deaminase: K0H80_15665.
- dUTP <=> UTP. UTP + Formate <=> dUTP + CO2 + H2O (R11635, EC 1.1.98.6). Catalysed by ribonucleoside-triphosphate reductase (formate): nrdD.
- CTP <=> dCTP. CTP + Formate <=> dCTP + CO2 + H2O (R11636, EC 1.1.98.6). Catalysed by ribonucleoside-triphosphate reductase (formate): nrdD.
- Glutaconyl-1-CoA <=> Crotonoyl-CoA. Glutaconyl-1-CoA <=> Crotonoyl-CoA + CO2 (R03028, EC 1.3.8.6, 7.2.4.5). Catalysed by carboxybiotin decarboxylase: K0H80_06125.
- L-Serine <=> Dehydroalanine. L-Serine <=> Dehydroalanine + H2O (R00590, EC 4.3.1.17). Catalysed by L-serine dehydratase: K0H80_03755, K0H80_08275.
- L-Serine <=> 5,10-Methylenetetrahydromethanopterin. L-Serine + 5,6,7,8-Tetrahydromethanopterin <=> 5,10-Methylenetetrahydromethanopterin + Glycine + H2O (R09099, EC 2.1.2.1). Catalysed by glycine hydroxymethyltransferase: K0H80_05915.
- N-Acetyl-D-glucosamine <=> N-Acetyl-alpha-D-glucosamine 1-phosphate. N-Acetyl-D-glucosamine + ATP <=> N-Acetyl-alpha-D-glucosamine 1-phosphate + ADP (R08968, EC 2.7.1.162, 2.7.1.-). Catalysed by N-acetylmuramate 1-kinase: K0H80_04470.
- Chitobiose <=> N-Acetyl-D-glucosamine. Chitobiose + H2O <=> 2 N-Acetyl-D-glucosamine (R00022, EC 3.2.1.52). Catalysed by beta-N-acetylhexosaminidase: nagZ (K0H80_08280); hexosaminidase: K0H80_05555.
- Uroporphyrinogen I <=> Coproporphyrinogen I. Uroporphyrinogen I <=> Coproporphyrinogen I + 4 CO2 (R04972, EC 4.1.1.37). Catalysed by uroporphyrinogen decarboxylase: hemE.
- Heme <=> Heme O. Heme + H2O + trans,trans-Farnesyl diphosphate <=> Heme O + Diphosphate (R07411, EC 2.5.1.141). Catalysed by heme o synthase: cyoE (K0H80_00580), cyoE (K0H80_01875).
- Heme O <=> Heme A. Heme O + H2O + 2 Acceptor <=> Heme A + 2 Reduced acceptor (R07412, EC 1.17.99.9). Catalysed by heme a synthase: K0H80_00585.
- Hydroxyproline <=> L-1-Pyrroline-3-hydroxy-5-carboxylate. Hydroxyproline + NAD+ <=> L-1-Pyrroline-3-hydroxy-5-carboxylate + NADH + H+ (R03291, EC 1.5.1.2). Catalysed by pyrroline-5-carboxylate reductase: proC.
- Hydroxyproline <=> L-1-Pyrroline-3-hydroxy-5-carboxylate. Hydroxyproline + NADP+ <=> L-1-Pyrroline-3-hydroxy-5-carboxylate + NADPH + H+ (R03293, EC 1.5.1.2). Catalysed by pyrroline-5-carboxylate reductase: proC.
- L-Proline <=> D-Proline (R01255, EC 5.1.1.4). Catalysed by proline racemase: K0H80_12065.
- alpha-D-Ribose 1-phosphate <=> D-Ribose 5-phosphate (R01057, EC 5.4.2.2, 5.4.2.7). Catalysed by phosphoglucomutase: pgm; phosphopentomutase: K0H80_14365.
- UMP <=> UTP. UTP + H2O <=> UMP + Diphosphate (R00662, EC 3.6.1.9, 3.6.1.-). Catalysed by nucleoside triphosphate diphosphatase: mazG; nucleoside triphosphate pyrophosphatase: K0H80_02055; UTP pyrophosphatase: K0H80_12525.
- UMP <=> Uridine. UMP + H2O <=> Uridine + Orthophosphate (R00963, EC 3.1.3.5, 3.1.3.-). Catalysed by 5'-nucleotidase: K0H80_06385; 5'-nucleotidase: K0H80_07670; 5'/3'-nucleotidase: surE; pyrimidine 5'-nucleotidase: yjjG; 5'-nucleotidase / UDP-sugar diphosphatase: ushA.
- UMP <=> Uracil. UMP + Diphosphate <=> Uracil + 5-Phospho-alpha-D-ribose 1-diphosphate (R00966, EC 2.4.2.9). Catalysed by uracil phosphoribosyltransferase: upp (K0H80_07685).
- UMP <=> Uridine. UTP + Uridine <=> UDP + UMP (R00967). Catalysed by uridine kinase: udk.
- UMP <=> Uridine. GTP + Uridine <=> GDP + UMP (R00968, EC 2.7.1.48). Catalysed by uridine kinase: udk.
- UMP <=> Uridine. ITP + Uridine <=> IDP + UMP (R00970). Catalysed by uridine kinase: udk.
- UMP <=> Uridine. dGTP + Uridine <=> dGDP + UMP (R01880). Catalysed by uridine kinase: udk.
- UMP <=> Uridine. dTTP + Uridine <=> dTDP + UMP (R02097). Catalysed by uridine kinase: udk.
- UMP <=> Uridine. dCTP + Uridine <=> dCDP + UMP (R02327). Catalysed by uridine kinase: udk.
- UMP <=> Uridine. dUTP + Uridine <=> dUDP + UMP (R02332). Catalysed by uridine kinase: udk.
- UMP <=> Uracil. UMP + H2O <=> Uracil + D-Ribose 5-phosphate (R12955, EC 3.2.2.10). Catalysed by pyrimidine/purine-5'-nucleotide nucleosidase: ppnN.
- Riboflavin <=> FMN. FMN + H2O <=> Riboflavin + Orthophosphate (R00548, EC 3.1.3.102). Catalysed by FMN hydrolase / 5-amino-6-(5-phospho-D-ribitylamino)uracil phosphatase: K0H80_01640.
- Thiamin diphosphate <=> Thiamin monophosphate. Thiamin diphosphate + H2O <=> Thiamin monophosphate + Orthophosphate (R00615, EC 3.6.1.-). Catalysed by ribosome biogenesis GTPase / thiamine phosphate phosphatase: rsgA.
- Thiamin diphosphate <=> Thiamin triphosphate. Thiamin diphosphate + ADP <=> Thiamin triphosphate + AMP (R11319, EC 2.7.4.3). Catalysed by adenylate kinase: adk.
- Inositol 1-phosphate <=> myo-Inositol. Inositol 1-phosphate + H2O <=> myo-Inositol + Orthophosphate (R01185, EC 3.1.3.25). Catalysed by myo-inositol-1(or 4)-monophosphatase: suhB.
- 2-Polyprenyl-6-methoxyphenol <=> 2-Polyprenyl-6-methoxy-1,4-benzoquinone. 2-Polyprenyl-6-methoxyphenol + Oxygen <=> 2-Polyprenyl-6-methoxy-1,4-benzoquinone + H2O (R08773, EC 1.14.13.-). Catalysed by 2-octaprenyl-6-methoxyphenol hydroxylase: ubiH.
- 2-Polyprenyl-6-methoxy-1,4-benzoquinone <=> 2-Polyprenyl-3-methyl-6-methoxy-1,4-benzoquinone. 2-Polyprenyl-6-methoxy-1,4-benzoquinone + S-Adenosyl-L-methionine <=> 2-Polyprenyl-3-methyl-6-methoxy-1,4-benzoquinone + S-Adenosyl-L-homocysteine (R08774). Catalysed by demethylmenaquinone methyltransferase / 2-methoxy-6-polyprenyl-1,4-benzoquinol methylase: ubiE.
- 2-Polyprenyl-3-methyl-6-methoxy-1,4-benzoquinone <=> 2-Polyprenyl-3-methyl-5-hydroxy-6-methoxy-1,4-benzoquinone. 2-Polyprenyl-3-methyl-6-methoxy-1,4-benzoquinone + Reduced acceptor + Oxygen <=> 2-Polyprenyl-3-methyl-5-hydroxy-6-methoxy-1,4-benzoquinone + Acceptor + H2O (R08775, EC 1.14.13.-). Catalysed by 3-demethoxyubiquinol 3-hydroxylase: K0H80_14950.
- Links Ubiquinol and Ubiquinone. 2 Ubiquinol + Oxygen + 4 H+ <=> 2 Ubiquinone + 2 H2O + 4 H+ (R11325, EC 7.1.1.7). Catalysed by cytochrome bd ubiquinol oxidase subunit I: K0H80_06475; cytochrome bd ubiquinol oxidase subunit II: cydB (K0H80_06480).
- Links Ubiquinol and Ubiquinone. 2 Ubiquinol + Oxygen + 8 H+ <=> 2 Ubiquinone + 2 H2O + 8 H+ (R11335, EC 7.1.1.3). Catalysed by cytochrome o ubiquinol oxidase subunit II: cyoA (K0H80_01855); cytochrome o ubiquinol oxidase subunit I: cyoB (K0H80_01860).
- meso-2,6-Diaminoheptanedioate <=> UDP-N-acetylmuramoyl-L-alanyl-gamma-D-glutamyl-meso-2,6-diaminopimelate. ATP + UDP-N-acetylmuramoyl-L-alanyl-D-glutamate + meso-2,6-Diaminoheptanedioate <=> ADP + Orthophosphate + UDP-N-acetylmuramoyl-L-alanyl-gamma-D-glutamyl-meso-2,6-diaminopimelate (R02788, EC 6.3.2.13). Catalysed by UDP-N-acetylmuramoyl-L-alanyl-D-glutamate--2,6-diaminopimelate ligase: murE (K0H80_17695).
- UDP-N-acetylmuramoyl-L-alanyl-gamma-D-glutamyl-meso-2,6-diaminopimelate <=> UDP-N-acetylmuramoyl-L-alanyl-D-glutamyl-6-carboxy-L-lysyl-D-alanyl-D-alanine. ATP + UDP-N-acetylmuramoyl-L-alanyl-gamma-D-glutamyl-meso-2,6-diaminopimelate + D-Alanyl-D-alanine <=> ADP + Orthophosphate + UDP-N-acetylmuramoyl-L-alanyl-D-glutamyl-6-carboxy-L-lysyl-D-alanyl-D-alanine (R04617, EC 6.3.2.10). Catalysed by UDP-N-acetylmuramoyl-tripeptide--D-alanyl-D-alanine ligase: murF (K0H80_17690).
- UDP-N-acetylmuramoyl-L-alanyl-D-glutamyl-6-carboxy-L-lysyl-D-alanyl-D-alanine <=> Undecaprenyl-diphospho-N-acetylmuramoyl-L-alanyl-D-glutamyl-meso-2,6-diaminopimeloyl-D-alanyl-D-alanine. UDP-N-acetylmuramoyl-L-alanyl-D-glutamyl-6-carboxy-L-lysyl-D-alanyl-D-alanine + di-trans,poly-cis-Undecaprenyl phosphate <=> UMP + Undecaprenyl-diphospho-N-acetylmuramoyl-L-alanyl-D-glutamyl-meso-2,6-diaminopimeloyl-D-alanyl-D-alanine (R05630, EC 2.7.8.13). Catalysed by phospho-N-acetylmuramoyl-pentapeptide-transferase: mraY (K0H80_17685).
- Undecaprenyl-diphospho-N-acetylmuramoyl-L-alanyl-D-glutamyl-meso-2,6-diaminopimeloyl-D-alanyl-D-alanine <=> Undecaprenyl-diphospho-N-acetylmuramoyl-(N-acetylglucosamine)-L-alanyl-D-glutamyl-meso-2,6-diaminopimeloyl-D-alanyl-D-alanine. Undecaprenyl-diphospho-N-acetylmuramoyl-L-alanyl-D-glutamyl-meso-2,6-diaminopimeloyl-D-alanyl-D-alanine + UDP-N-acetyl-alpha-D-glucosamine <=> Undecaprenyl-diphospho-N-acetylmuramoyl-(N-acetylglucosamine)-L-alanyl-D-glutamyl-meso-2,6-diaminopimeloyl-D-alanyl-D-alanine + UDP (R05032, EC 2.4.1.227). Catalysed by UDP-N-acetylglucosamine--N-acetylmuramyl-(pentapeptide) pyrophosphoryl-undecaprenol N-acetylglucosamine transferase: murG (K0H80_17670).
- UDP-glucose <=> D-Glucose 1-phosphate. UDP-glucose + H2O <=> UMP + D-Glucose 1-phosphate (R00287, EC 3.6.1.9). Catalysed by nucleoside triphosphate diphosphatase: mazG.
- Sucrose <=> D-Glucose + D-Fructose. Sucrose + H2O <=> D-Fructose + D-Glucose (R00801, EC 3.2.1.20). Catalysed by alpha-glucosidase: K0H80_09535, K0H80_09605, K0H80_11720.
- O-Succinyl-L-homoserine <=> 2-Oxobutanoate. O-Succinyl-L-homoserine + H2O <=> 2-Oxobutanoate + Succinate + Ammonia (R00999, EC 2.5.1.48). Catalysed by cystathionine gamma-synthase: metB.
- O-Succinyl-L-homoserine <=> L-Homocysteine. O-Succinyl-L-homoserine + Hydrogen sulfide <=> L-Homocysteine + Succinate (R01288, EC 2.5.1.48). Catalysed by cystathionine gamma-synthase: metB.
- L-Formylkynurenine <=> Formylanthranilate. L-Formylkynurenine + H2O <=> Formylanthranilate + L-Alanine (R03936, EC 3.7.1.3). Catalysed by kynureninase: K0H80_18215.
- Anthranilate <=> L-Kynurenine. L-Kynurenine + H2O <=> Anthranilate + L-Alanine (R00987, EC 3.7.1.3). Catalysed by kynureninase: K0H80_18215.
- 3-Hydroxyanthranilate <=> Cinnavalininate. 2 3-Hydroxyanthranilate + 4 Oxygen <=> Cinnavalininate + 2 Superoxide + 2 Hydrogen peroxide + 2 H+ (R02670, EC 1.11.1.21, 1.11.1.6). Catalysed by catalase: katB; catalase-peroxidase: katG.
- Nicotinate D-ribonucleotide <=> Deamino-NAD+. Deamino-NAD+ + H2O <=> AMP + Nicotinate D-ribonucleotide (R03004, EC 3.6.1.9). Catalysed by nucleoside triphosphate diphosphatase: mazG.
- Nicotinate D-ribonucleotide <=> Nicotinate D-ribonucleoside. Nicotinate D-ribonucleotide + H2O <=> Nicotinate D-ribonucleoside + Orthophosphate (R03346, EC 3.1.3.5). Catalysed by 5'-nucleotidase: K0H80_06385; 5'-nucleotidase: K0H80_07670; 5'/3'-nucleotidase: surE; 5'-nucleotidase / UDP-sugar diphosphatase: ushA.
- Nicotinate D-ribonucleoside <=> Nicotinate. Nicotinate D-ribonucleoside + Orthophosphate <=> Nicotinate + alpha-D-Ribose 1-phosphate + H+ (R02295, EC 2.4.2.1). Catalysed by purine-nucleoside phosphorylase: deoD.
- NAD+ <=> NADP+. ATP + NAD+ <=> ADP + NADP+ (R00104, EC 2.7.1.23). Catalysed by NAD+ kinase: nadK (K0H80_14150).
- NAD+ <=> Nicotinamide. NAD+ + Histone N6-acetyl-L-lysine + H2O <=> Nicotinamide + Histone-L-lysine + O-Acetyl-ADP-ribose + H+ (R10633, EC 2.3.1.286). Catalysed by NAD-dependent protein deacetylase/lipoamidase: cobB (K0H80_08460).
- NAD+ <=> Nicotinamide. NAD+ + Protein N6-acetyl-L-lysine + H2O <=> Nicotinamide + Protein lysine + O-Acetyl-ADP-ribose + H+ (R10634, EC 2.3.1.286). Catalysed by NAD-dependent protein deacetylase/lipoamidase: cobB.
- NAD+ <=> NADP+. NADPH + NAD+ + H+ <=> NADP+ + NADH + H+ (R13176, EC 7.1.1.1). Catalysed by proton-translocating NAD(P)+ transhydrogenase subunit alpha: K0H80_03370, K0H80_03375; proton-translocating NAD(P)+ transhydrogenase subunit beta: K0H80_03365.
- dGDP <=> dGTP. dGTP + Pyruvate <=> dGDP + Phosphoenolpyruvate (R01858, EC 2.7.1.40). Catalysed by pyruvate kinase: pyk.
- dGDP <=> dGMP. ATP + dGMP <=> ADP + dGDP (R02090, EC 2.7.4.8). Catalysed by guanylate kinase: gmk.
- dCDP <=> dCMP. ATP + dCMP <=> ADP + dCDP (R01665, EC 2.7.4.25). Catalysed by CMP/dCMP kinase: cmk.
- 4-Methyl-2-oxopentanoate <=> L-Leucine. L-Leucine + H2O + NAD+ <=> 4-Methyl-2-oxopentanoate + Ammonia + NADH + H+ (R01088, EC 1.4.1.9). Catalysed by leucine dehydrogenase: K0H80_07925.
- Links Enzyme N6-(lipoyl)lysine + 4-Methyl-2-oxopentanoate and [Dihydrolipoyllysine-residue (2-methylpropanoyl)transferase] S-(3-methylbutanoyl)dihydrolipoyllysine. 4-Methyl-2-oxopentanoate + Enzyme N6-(lipoyl)lysine <=> [Dihydrolipoyllysine-residue (2-methylpropanoyl)transferase] S-(3-methylbutanoyl)dihydrolipoyllysine + CO2 (R01702, EC 1.2.4.4). Catalysed by 2-oxoisovalerate dehydrogenase E1 component subunit alpha: K0H80_09785; 2-oxoisovalerate dehydrogenase E1 component subunit beta: K0H80_09790; 2-oxoisovalerate dehydrogenase E1 component: K0H80_04560.
- L-Alanine <=> Pyruvate. L-Alanine + NAD+ + H2O <=> Pyruvate + Ammonia + NADH + H+ (R00396, EC 1.4.1.1). Catalysed by alanine dehydrogenase: ald (K0H80_10285).
- L-Alanine <=> D-Alanine (R00401, EC 5.1.1.1). Catalysed by alanine racemase: alr (K0H80_16710).
- Formate <=> CO2. Formate + NAD+ <=> H+ + CO2 + NADH (R00519, EC 1.17.1.9). Catalysed by formate dehydrogenase major subunit: K0H80_00285, K0H80_00305, fdhF (K0H80_04105); formate dehydrogenase iron-sulfur subunit: fdh3B (K0H80_00290), fdh3B (K0H80_00310); formate dehydrogenase subunit gamma: K0H80_00295, K0H80_00315, K0H80_01255.
- Indole <=> L-Tryptophan. L-Serine + Indole <=> L-Tryptophan + H2O (R00674, EC 4.2.1.20). Catalysed by tryptophan synthase alpha chain: trpA; tryptophan synthase beta chain: trpB.
- Pyridoxal phosphate <=> Pyridoxamine phosphate. Pyridoxamine phosphate + H2O + Oxygen <=> Pyridoxal phosphate + Ammonia + Hydrogen peroxide (R00277, EC 1.4.3.5). Catalysed by pyridoxamine 5'-phosphate oxidase: pdxH.
- O-Phospho-L-serine <=> L-Cysteine. O-Phospho-L-serine + Hydrogen sulfide <=> L-Cysteine + Orthophosphate (R07274, EC 2.5.1.47). Catalysed by cysteine synthase: cysK.
- Thymine <=> Thymidine. Thymidine + Orthophosphate <=> Thymine + 2-Deoxy-D-ribose 1-phosphate (R01570, EC 2.4.2.4). Catalysed by thymidine phosphorylase: deoA (K0H80_14370).
- Thymidine <=> dTMP. ATP + Thymidine <=> ADP + dTMP (R01567, EC 2.7.1.21). Catalysed by thymidine kinase: K0H80_13175.
- dTTP <=> dTMP. dTTP + H2O <=> dTMP + Diphosphate (R11323, EC 3.6.1.9, 3.6.1.-). Catalysed by nucleoside triphosphate diphosphatase: mazG; nucleoside triphosphate pyrophosphatase: K0H80_02055.
- dTMP <=> Thymine. dTMP + H2O <=> Thymine + 2-Deoxy-D-ribose 1-phosphate (R12956, EC 3.2.2.10). Catalysed by pyrimidine/purine-5'-nucleotide nucleosidase: ppnN.
- Thymidine <=> dTMP. dTMP + H2O <=> Thymidine + Orthophosphate (R01569, EC 3.1.3.5, 3.1.3.89, 3.1.3.-). Catalysed by 5'-nucleotidase: K0H80_06385; 5'-nucleotidase: K0H80_07670; 5'/3'-nucleotidase: surE; 5'-deoxynucleotidase: yfbR; pyrimidine 5'-nucleotidase: yjjG; 5'-nucleotidase / UDP-sugar diphosphatase: ushA.
- 7,8-Diaminononanoate <=> 8-Amino-7-(carboxyamino)nonanoate. 7,8-Diaminononanoate + CO2 <=> 8-Amino-7-(carboxyamino)nonanoate (R12933, EC 6.3.3.3). Catalysed by dethiobiotin synthetase: bioD.
- 3-Hydroxypimeloyl-CoA <=> 3-Oxopimeloyl-CoA. 3-Hydroxypimeloyl-CoA + NAD+ <=> 3-Oxopimeloyl-CoA + NADH + H+ (R05305, EC 1.1.1.35). Catalysed by 3-hydroxyacyl-CoA dehydrogenase / enoyl-CoA hydratase / 3-hydroxybutyryl-CoA epimerase: fadJ; 3-hydroxyacyl-CoA dehydrogenase / enoyl-CoA hydratase / 3-hydroxybutyryl-CoA epimerase / enoyl-CoA isomerase: fadB; 3-hydroxyacyl-CoA dehydrogenase: K0H80_14620.
- 3-Oxopimeloyl-CoA <=> Glutaryl-CoA. 3-Oxopimeloyl-CoA + CoA <=> Glutaryl-CoA + Acetyl-CoA (R05586, EC 2.3.1.16). Catalysed by acetyl-CoA acyltransferase: K0H80_14590, fadA, fadI.
- Biotin <=> Biotinyl-5'-AMP. ATP + Biotin <=> Diphosphate + Biotinyl-5'-AMP (R01074, EC 6.3.4.15). Catalysed by BirA family transcriptional regulator, biotin operon repressor / biotin---[acetyl-CoA-carboxylase] ligase: birA (K0H80_00730).
- Biotinyl-5'-AMP <=> Holo-[carboxylase]. Biotinyl-5'-AMP + Apo-[carboxylase] <=> AMP + Holo-[carboxylase] (R05145, EC 6.3.4.15). Catalysed by BirA family transcriptional regulator, biotin operon repressor / biotin---[acetyl-CoA-carboxylase] ligase: birA.
- HCO3- <=> CO2. HCO3- + H+ <=> CO2 + H2O (R10092, EC 4.2.1.1). Catalysed by carbonic anhydrase: can (K0H80_09450).
- Starch <=> alpha-D-Glucose. Starch + H2O <=> D-Glucose + Starch (R01790, EC 3.2.1.3). Catalysed by glucoamylase: K0H80_09520.
- Maltose <=> D-Glucose. Maltose + H2O <=> 2 D-Glucose (R00028, EC 3.2.1.20). Catalysed by alpha-glucosidase: K0H80_09535, K0H80_09605, K0H80_11720.
- Maltose <=> D-Glucose. Amylose + n D-Glucose <=> n Maltose (R05196, EC 2.4.1.25). Catalysed by 4-alpha-glucanotransferase: malQ.
- 7,8-Dihydrobiopterin <=> Biopterin. 7,8-Dihydrobiopterin + NADP+ <=> Biopterin + NADPH + H+ (R12644, EC 1.5.1.33). Catalysed by pteridine reductase: K0H80_10320.
- Tetrahydrobiopterin <=> Biopterin. Tetrahydrobiopterin + 2 NADP+ <=> Biopterin + 2 NADPH + 2 H+ (R01812, EC 1.5.1.33). Catalysed by pteridine reductase: K0H80_10320.
- Tetrahydrobiopterin <=> 4a-Hydroxytetrahydrobiopterin. L-Phenylalanine + Tetrahydrobiopterin + Oxygen <=> L-Tyrosine + 4a-Hydroxytetrahydrobiopterin (R07211, EC 1.14.16.1). Catalysed by phenylalanine-4-hydroxylase: phhA.
- 4a-Hydroxytetrahydrobiopterin <=> Dihydrobiopterin. 4a-Hydroxytetrahydrobiopterin <=> Dihydrobiopterin + H2O (R04734, EC 4.2.1.96). Catalysed by 4a-hydroxytetrahydrobiopterin dehydratase: K0H80_07210.
- Tetrahydrobiopterin <=> 7,8-Dihydrobiopterin. Tetrahydrobiopterin + NADP+ <=> 7,8-Dihydrobiopterin + NADPH + H+ (R11765, EC 1.5.1.3, 1.5.1.33). Catalysed by dihydrofolate reductase: folA; pteridine reductase: K0H80_10320.
- Reduced FMN <=> Prenylated FMNH2. Dimethylallyl phosphate + Reduced FMN <=> Prenylated FMNH2 + Orthophosphate (R11225, EC 2.5.1.129). Catalysed by flavin prenyltransferase: K0H80_16115.
- S-(Hydroxymethyl)glutathione <=> S-Formylglutathione. S-(Hydroxymethyl)glutathione + NAD+ <=> S-Formylglutathione + NADH + H+ (R06983, EC 1.1.1.284). Catalysed by S-(hydroxymethyl)glutathione dehydrogenase / alcohol dehydrogenase: K0H80_07850.
- S-Formylglutathione <=> Formate. S-Formylglutathione + H2O <=> Formate + Glutathione (R00527, EC 3.1.2.12). Catalysed by S-formylglutathione hydrolase: fghA (K0H80_07855).
- Methylamine <=> N-Methyl-L-glutamate. Methylamine + L-Glutamate <=> Ammonia + N-Methyl-L-glutamate (R01586, EC 2.1.1.21). Catalysed by methylamine---glutamate N-methyltransferase subunit C: K0H80_15290.
- Trimethylamine <=> Trimethylamine N-oxide. Trimethylamine + 2 Ferricytochrome c + H2O <=> Trimethylamine N-oxide + 2 Ferrocytochrome c + 2 H+ (R02560, EC 1.7.2.3). Catalysed by trimethylamine-N-oxide reductase (cytochrome c): torA (K0H80_14290).
- Molybdoenzyme molybdenum cofactor <=> Guanylyl molybdenum cofactor. Molybdoenzyme molybdenum cofactor + GTP <=> Guanylyl molybdenum cofactor + Diphosphate (R11581, EC 2.7.7.77). Catalysed by molybdenum cofactor guanylyltransferase: mobA (K0H80_18865).
- Molybdoenzyme molybdenum cofactor <=> Cytidylyl molybdenum cofactor. Molybdoenzyme molybdenum cofactor + CTP <=> Cytidylyl molybdenum cofactor + Diphosphate (R11582, EC 2.7.7.76). Catalysed by molybdenum cofactor cytidylyltransferase: K0H80_11550.
- 5-Oxoproline <=> L-Glutamate. ATP + 5-Oxoproline + 2 H2O <=> ADP + Orthophosphate + L-Glutamate (R00251, EC 3.5.2.9). Catalysed by 5-oxoprolinase (ATP-hydrolysing) subunit A: pxpA (K0H80_00025); 5-oxoprolinase (ATP-hydrolysing) subunit B: pxpB (K0H80_00035); 5-oxoprolinase (ATP-hydrolysing) subunit C: K0H80_00030.
- Acrylic acid <=> Propanoate (R13556, EC 1.3.-.-). Catalysed by acrylate reductase flavoprotein subunit: K0H80_11635; acrylate reductase cytochrome subunit: K0H80_11625.
- Propanoate <=> Propanoyl-CoA. ATP + Propanoate + CoA <=> AMP + Diphosphate + Propanoyl-CoA (R00925, EC 6.2.1.1, 6.2.1.17). Catalysed by acetyl-CoA synthetase: acs; propionyl-CoA synthetase: K0H80_13120.
- Propanoate <=> Propanoyl phosphate. ATP + Propanoate <=> ADP + Propanoyl phosphate (R01353, EC 2.7.2.1). Catalysed by acetate kinase: ackA.
- myo-Inositol 4-phosphate <=> myo-Inositol. myo-Inositol 4-phosphate + H2O <=> myo-Inositol + Orthophosphate (R01186, EC 3.1.3.25). Catalysed by myo-inositol-1(or 4)-monophosphatase: suhB.
- 3,4-Dihydroxymandelaldehyde <=> 3,4-Dihydroxyphenylethyleneglycol. 3,4-Dihydroxyphenylethyleneglycol + NAD+ <=> 3,4-Dihydroxymandelaldehyde + NADH + H+ (R04880, EC 1.1.1.1). Catalysed by S-(hydroxymethyl)glutathione dehydrogenase / alcohol dehydrogenase: K0H80_07850; acetaldehyde dehydrogenase / alcohol dehydrogenase: adhE; alcohol dehydrogenase: yiaY (K0H80_05820).
- L-Glutamate 5-semialdehyde <=> L-Glutamate. L-Glutamate 5-semialdehyde + NAD+ + H2O <=> L-Glutamate + NADH + H+ (R00245, EC 1.2.1.88). Catalysed by RHH-type transcriptional regulator, proline utilization regulon repressor / proline dehydrogenase / delta 1-pyrroline-5-carboxylate dehydrogenase: putA.
- 3'-Phosphoadenylyl sulfate <=> Adenylyl sulfate. 3'-Phosphoadenylyl sulfate + H2O <=> Adenylyl sulfate + Orthophosphate (R00508, EC 3.1.3.7). Catalysed by 3'(2'), 5'-bisphosphate nucleotidase: cysQ (K0H80_00645), cysQ (K0H80_07165).
- Lactose <=> alpha-D-Glucose + D-Galactose. Lactose + H2O <=> alpha-D-Glucose + D-Galactose (R01678, EC 3.2.1.23). Catalysed by beta-galactosidase: K0H80_16670.
- sn-Glycerol 3-phosphate <=> Glycerone phosphate. sn-Glycerol 3-phosphate + NAD+ <=> Glycerone phosphate + NADH + H+ (R00842, EC 1.1.1.94). Catalysed by glycerol-3-phosphate dehydrogenase (NAD(P)+): gpsA (K0H80_19465).
- sn-Glycerol 3-phosphate <=> Glycerone phosphate. sn-Glycerol 3-phosphate + NADP+ <=> Glycerone phosphate + NADPH + H+ (R00844, EC 1.1.1.94). Catalysed by glycerol-3-phosphate dehydrogenase (NAD(P)+): gpsA.
- sn-Glycerol 3-phosphate <=> Glycerol. ATP + Glycerol <=> ADP + sn-Glycerol 3-phosphate (R00847, EC 2.7.1.30). Catalysed by glycerol kinase: glpK (K0H80_17735).
- sn-Glycerol 3-phosphate <=> Glycerone phosphate. sn-Glycerol 3-phosphate + FAD <=> Glycerone phosphate + FADH2 (R00848, EC 1.1.5.3). Catalysed by glycerol-3-phosphate dehydrogenase: K0H80_04060.
- sn-Glycerol 3-phosphate <=> 1-Acyl-sn-glycerol 3-phosphate. Acyl phosphate + sn-Glycerol 3-phosphate <=> 1-Acyl-sn-glycerol 3-phosphate + Orthophosphate (R12241, EC 2.3.1.275). Catalysed by acyl phosphate:glycerol-3-phosphate acyltransferase: plsY (K0H80_04990).
- 1-Organyl-2-lyso-sn-glycero-3-phosphocholine <=> 1-Radyl-2-acyl-sn-glycero-3-phosphocholine. 1-Radyl-2-acyl-sn-glycero-3-phosphocholine + H2O <=> 1-Organyl-2-lyso-sn-glycero-3-phosphocholine + Carboxylate (R07387, EC 3.1.1.4). Catalysed by phospholipase A1/A2: K0H80_03410.
- 1,2-Diacyl-sn-glycerol <=> Phosphatidate. ATP + 1,2-Diacyl-sn-glycerol <=> ADP + Phosphatidate (R02240, EC 2.7.1.107). Catalysed by diacylglycerol kinase (ATP): K0H80_08080.
- N-Acetyl-D-glucosamine 6-phosphate <=> D-Glucosamine 6-phosphate. N-Acetyl-D-glucosamine 6-phosphate + H2O <=> D-Glucosamine 6-phosphate + Acetate (R02059, EC 3.5.1.25). Catalysed by N-acetylglucosamine-6-phosphate deacetylase: nagA (K0H80_05565).
- Globotriaosylceramide <=> Globoside. H2O + Globoside <=> N-Acetyl-D-galactosamine + Globotriaosylceramide (R05963, EC 3.2.1.52). Catalysed by hexosaminidase: K0H80_05555.
- GM3 <=> GM2. GM2 + H2O <=> GM3 + N-Acetyl-D-galactosamine (R06004, EC 3.2.1.52). Catalysed by hexosaminidase: K0H80_05555.
- CDP-diacylglycerol <=> Phosphatidylglycerophosphate. CDP-diacylglycerol + sn-Glycerol 3-phosphate <=> CMP + Phosphatidylglycerophosphate (R01801, EC 2.7.8.5). Catalysed by CDP-diacylglycerol---glycerol-3-phosphate 3-phosphatidyltransferase: pgsA (K0H80_09270).
- Phosphatidylglycerophosphate <=> Phosphatidylglycerol. Phosphatidylglycerophosphate + H2O <=> Phosphatidylglycerol + Orthophosphate (R02029, EC 3.1.3.27). Catalysed by phosphatidylglycerophosphatase A: K0H80_05955; phosphatidylglycerophosphatase B: K0H80_01500.
- Cardiolipin <=> Phosphatidylglycerol. 2 Phosphatidylglycerol <=> Cardiolipin + Glycerol (R07390, EC 2.7.8.-). Catalysed by cardiolipin synthase A/B: cls (K0H80_09825).
- Cardiolipin <=> Phosphatidylglycerol. Phosphatidylglycerol + Phosphatidylethanolamine <=> Cardiolipin + Ethanolamine (R11062, EC 2.7.8.-). Catalysed by cardiolipin synthase C: K0H80_07385.
- D-Glucose 6-phosphate <=> D-Fructose 6-phosphate (R00771, EC 5.3.1.9). Catalysed by glucose-6-phosphate isomerase: pgi.
- Lactosylceramide <=> Glucosylceramide. Lactosylceramide + H2O <=> Glucosylceramide + D-Galactose (R03355, EC 3.2.1.23). Catalysed by beta-galactosidase: K0H80_16670.
